One subsystem of AGORA2 Bacillus cereus VD184, a genome-scale metabolic model of Bacillus cereus VD184, version 2.01: 20 reactions and 35 genes.

- Hydrogen peroxide + Hydantoin-5-propionate ⇌ 4-Imidazolone-5-propanoate + H2O + O2 in the cytosol. 4-imidazolone-5-propanoate:oxygen oxidoreductase, encoded by WP_000940063.1.
- 4-Imidazolone-5-propanoate + H2O → N-Formimidoyl-L-glutamate + H+ in the cytosol. Imidazolonepropionase (EC 3.5.2.7), encoded by (IKC_RS19400 or WP_000887539.1) or (IKC_RS32175 or WP_000711563.1).
- N-Formimidoyl-L-glutamate + H2O + H+ → Formamide + L-glutamate in the cytosol. formimidoylglutamase (EC 3.5.3.8), encoded by IKC_RS19395 or IKC_RS00220.
- 2-Oxoglutarate + L-Histidinol phosphate ⇌ L-glutamate + 3-(Imidazol-4-yl)-2-oxopropyl phosphate in the cytosol. Histidinol-phosphate aminotransferase (EC 2.6.1.9), encoded by 1053242.3.1833_9.peg or 1053242.3.3188_9.peg.
- ATP + 5-Phospho-alpha-D-ribose 1-diphosphate → Diphosphate + 1-(5-Phosphoribosyl)-ATP in the cytosol. ATP phosphoribosyltransferase (EC 2.4.2.17), encoded by 1053242.3.1720_2.peg or 1053242.3.1721_1.peg.
- H2O + 1-(5-Phosphoribosyl)-ATP → H+ + Diphosphate + 1-(5-Phosphoribosyl)-AMP in the cytosol. phosphoribosyl-ATP pyrophosphatase (EC 3.6.1.31), encoded by 1053242.3.1728_4.peg.
- H2O + 1-(5-Phosphoribosyl)-AMP → 1-(5-Phosphoribosyl)-5-[(5-phosphoribosylamino)methylideneamino]imidazole-4-carboxamide in the cytosol. phosphoribosyl-AMP cyclohydrolase (EC 3.5.4.19), encoded by 1053242.3.1727_5.peg.
- 1-(5-Phosphoribosyl)-5-[(5-phosphoribosylamino)methylideneamino]imidazole-4-carboxamide ⇌ 5-[(5-phospho-1-deoxyribulos-1-ylamino)methylideneamino]-1-(5-phosphoribosyl)imidazole-4-carboxamide in the cytosol. 1-(5-phosphoribosyl)-5-[(5-phosphoribosylamino)methylideneamino)imidazole-4-carboxamide isomerase (EC 5.3.1.16), encoded by 1053242.3.1725_6.peg.
- L-glutamine + 5-[(5-phospho-1-deoxyribulos-1-ylamino)methylideneamino]-1-(5-phosphoribosyl)imidazole-4-carboxamide → 5-Amino-1-(5-Phospho-D-ribosyl)imidazole-4-carboxamide + D-erythro-1-(Imidazol-4-yl)glycerol 3-phosphate + L-glutamate + H+ in the cytosol. Imidazole-glycerol-3-phosphate synthase (EC 2.4.2.-), encoded by 1053242.3.1724_7.peg.
- D-erythro-1-(Imidazol-4-yl)glycerol 3-phosphate → H2O + 3-(Imidazol-4-yl)-2-oxopropyl phosphate in the cytosol. imidazoleglycerol-phosphate dehydratase (EC 4.2.1.19), encoded by 1053242.3.1723_8.peg.
- H2O + L-Histidinol phosphate → L-Histidinol + phosphate in the cytosol. histidinol-phosphatase (EC 3.1.3.15), encoded by 1053242.3.1729_11.peg or 1053242.3.2483_14.peg.
- H2O + L-Histidinol + 2 NAD+ → 3 H+ + L-histidine + 2 NADH in the cytosol. histidinol dehydrogenase (EC 1.1.1.23), encoded by 1053242.3.1722_15.peg.
- S-Adenosyl-L-methionine + L-histidine ⇌ 3-Methylhistidine + S-Adenosyl-L-homocysteine + H+ in the cytosol. Formation of Methyl-Histidine, encoded by WP_000444386.1 or IKC_RS06440.
- L-histidine → Ammonium + Urocanate in the cytosol. Histidase (EC 4.3.1.3), encoded by IKC_RS19410 or WP_016123234.1.
- H2O + Urocanate → 4-Imidazolone-5-propanoate in the cytosol. Urocanase (EC 4.2.1.49), encoded by IKC_RS19405 or WP_000416711.1.
- L-Histidinol + NAD+ ⇌ H+ + L-Histidinal + NADH in the cytosol. L-histidinol:NAD+ oxidoreductase, encoded by (IKC_RS07495 or WP_000402930.1 or WP_000490301.1) or (WP_000490301.1 or IKC_RS07495 or WP_000402930.1).
- H2O + L-Histidinal + NAD+ → 2 H+ + L-histidine + NADH in the cytosol. L-histidinal:NAD+ oxidoreductase, encoded by (WP_000402930.1 or IKC_RS07495 or WP_000490301.1) or (IKC_RS07495 or WP_000402930.1 or WP_000490301.1).
- H2O + imidazole-4-acetaldehyde + NAD+ → 2 H+ + imidazol-4-ylacetate + NADH in the cytosol. Imidazole Acetaldeyde Dehydrogenase (EC 1.2.1.3), encoded by WP_000716460.1 or IKC_RS18925 or IKC_RS06855 or WP_000028370.1 or WP_000080281.1.
- H2O + Indole-3-acetamide → indole-3-acetate + Ammonium in the cytosol. iad[c] amidohydrolase (EC 3.5.1.4), encoded by IKC_RS21380.
- H2O + N-Formyl-L-aspartate ⇌ L-aspartate + Formate in the cytosol. N-Formyl-L-aspartate amidohydrolase, encoded by IKC_RS11545.

Genes: WP_000444386.1, IKC_RS06440, WP_000940063.1, 1053242.3.1720_2.peg, 1053242.3.1721_1.peg, IKC_RS19395, IKC_RS00220, IKC_RS19410, WP_016123234.1, 1053242.3.1722_15.peg, IKC_RS07495, WP_000402930.1, WP_000490301.1, 1053242.3.1729_11.peg, 1053242.3.2483_14.peg, 1053242.3.1833_9.peg, 1053242.3.3188_9.peg, 1053242.3.1724_7.peg, 1053242.3.1723_8.peg, WP_000716460.1, IKC_RS18925, IKC_RS06855, WP_000028370.1, WP_000080281.1, IKC_RS21380, IKC_RS19400, WP_000887539.1, IKC_RS32175, WP_000711563.1, IKC_RS11545, 1053242.3.1727_5.peg, 1053242.3.1728_4.peg, 1053242.3.1725_6.peg, IKC_RS19405, WP_000416711.1

Subsystem: Histidine metabolism